One subsystem of Volvox_carteri_SEED_model (dengxiao01/model_contorl), a genome-scale metabolic model of Volvox carteri: 6 reactions and 2 genes.
The model file names no subsystems; reactions are grouped by the subsystem or pathway that their identifiers have in BiGG, VMH, KEGG or MetaCyc, so a group may be only a fragment of its pathway.

- Beta-3-hydroxybutyryl-ACPs => H2O + Crotonyl-ACPs in the stroma_0. beta hydroxybutyryl acyl carrier protein dehydrase d0 (EC 4.2.1.58), encoded by Vocar20005757m.
- 3-Hydroxy-octanoyl-ACPs <=> H2O + (2E)-Octenoyl-[acp] in the stroma_0. (3R)-3-hydroxyoctanoyl-[acyl-carrier protein] hydro-lyase (oct-2-enoyl-[acyl-carrier protein]-forming) (EC 4.2.1.59), encoded by Vocar20005757m.
- NADP + (R)-3-hydroxy-cis-vacc-11-enoyl-[acp] <=> NADPH + H+ + 3-oxo-cis-vaccenoyl-ACPs in the stroma_0. 3-oxo-cis-vaccenoyl-[acyl-carrier protein] reductase (EC 1.1.1.100), encoded by Vocar20008093m.
- (R)-3-hydroxy-cis-vacc-11-enoyl-[acp] => H2O + a ( 2-trans-11-cis)-octadeca-2,11-dienoyl-[acyl-carrier protein] in the stroma_0. 3-hydroxy-cis-vaccenoyl-[acyl-carrier protein] dehydratase (EC 4.2.1.61), encoded by Vocar20005757m.
- NADP + O-(S-3R-hydroxyoctadecanoylpantetheine-4'-phosphoryl)-L-serine residue <=> NADPH + H+ + 3-Oxostearoyl-[acp] in the stroma_0. 3-oxo-stearoyl-[acyl-carrier protein] reductase (EC 1.1.1.100), encoded by Vocar20008093m.
- O-(S-3R-hydroxyoctadecanoylpantetheine-4'-phosphoryl)-L-serine residue <=> H2O + (2E)-Octadecenoyl-[acp] in the stroma_0. 3-hydroxystearoyl-[acyl-carrier protein] dehydratase (EC 4.2.1.59), encoded by Vocar20005757m.

Genes: Vocar20005757m, Vocar20008093m

Subsystem: fatty acid elongation -- saturated